Lactobacillus sp. UMNPBX19 (Tjmoutinho/Lactobacillus): Tyrosine metabolism
Organism: Lactobacillus sp. UMNPBX19
4 reactions and 3 genes.
The model file names no subsystems; reactions are grouped by the subsystem or pathway that their identifiers have in BiGG, VMH, KEGG or MetaCyc, so a group may be only a fragment of its pathway.

- H+ + L-Tyrosine => CO2 + Tyramine in the cytosol. L-tyrosine carboxy-lyase (tyramine-forming) (EC 4.1.1.25, 4.1.1.28), encoded by 2042028_._3_._peg_._113.
- H+ + L-Dopa <=> CO2 + Dopamine in the cytosol. 3,4-Dihydroxy-L-phenylalanine carboxy-lyase (EC 4.1.1.25, 4.1.1.28), encoded by 2042028_._3_._peg_._113.
- O2 + 2 p-hydroxyphenylpyruvate <=> 2 CO2 + 2 4-Hydroxyphenylacetate in the cytosol. 4-Hydroxyphenylpyruvate:oxygen oxidoreductase (decarboxylating) (EC 1.2.3.13), encoded by 2042028_._3_._peg_._369.
- NAD + 3,4-Dihydroxyphenylethyleneglycol <=> NADH + H+ + 3,4-Dihydroxymandelaldehyde in the cytosol. 3,4-Dihydroxyphenylethyleneglycol:NAD+ oxidoreductase (EC 1.1.1.1), encoded by 2042028_._3_._peg_._1672.